# Tyrosine metabolism - Psychrobacter sp. AntiMn-1
KEGG pathway psya00350
Organism: Psychrobacter sp. AntiMn-1 (Prokaryotes > Bacteria > other Gammaproteobacteria > Psychrobacter)
The steps and any description are KEGG's general ones. This genome's genes are matched to them by orthology.
Class: Metabolism > Amino acid metabolism

[Tyrosine degradation, tyrosine => homogentisate (module M00044, partly present)]
(1) L-Tyrosine <=> 3-(4-Hydroxyphenyl)pyruvate. L-Tyrosine + 2-Oxoglutarate <=> 3-(4-Hydroxyphenyl)pyruvate + L-Glutamate (R00734, EC 2.6.1.1, 2.6.1.57, 2.6.1.9). Catalysed by aspartate aminotransferase: AOT82_899; histidinol-phosphate aminotransferase: AOT82_300, AOT82_2172; aromatic-amino-acid transaminase: AOT82_323.
(2) 3-(4-Hydroxyphenyl)pyruvate => Homogentisate. 3-(4-Hydroxyphenyl)pyruvate + Oxygen <=> Homogentisate + CO2 (R02521, EC 1.13.11.27). Catalysed by 4-hydroxyphenylpyruvate dioxygenase: AOT82_325.
(3) Homogentisate => 4-Maleylacetoacetate. Reaction R02519. No gene is listed for this step.
(4) 4-Maleylacetoacetate => 4-Fumarylacetoacetate. Reaction R03181. No gene is listed for this step.
(5) 4-Fumarylacetoacetate => Acetoacetate + Fumarate. Acetoacetate + Fumarate <=> 4-Fumarylacetoacetate + H2O (R01364, EC 3.7.1.2). Catalysed by fumarylacetoacetase: AOT82_322.

[Further reactions]
* 5-Carboxymethyl-2-hydroxymuconate <=> 5-Carboxy-2-oxohept-3-enedioate (R04379, EC 5.3.3.10). Catalysed by 5-carboxymethyl-2-hydroxymuconate isomerase: AOT82_1645.
* Maleylpyruvate <=> 3-Fumarylpyruvate (R03868, EC 5.2.1.4). Catalysed by maleylpyruvate isomerase: AOT82_318.
* Succinate semialdehyde => Succinate. Succinate semialdehyde + NAD+ + H2O <=> Succinate + NADH + H+ (R00713, EC 1.2.1.16). Catalysed by succinate-semialdehyde dehydrogenase / glutarate-semialdehyde dehydrogenase: AOT82_1130, AOT82_777, AOT82_780.
* Succinate semialdehyde => Succinate. Succinate semialdehyde + NADP+ + H2O <=> Succinate + NADPH + H+ (R00714, EC 1.2.1.16, 1.2.1.79). Catalysed by succinate-semialdehyde dehydrogenase / glutarate-semialdehyde dehydrogenase: AOT82_1130, AOT82_777, AOT82_780.
* 3,4-Dihydroxyphenylethyleneglycol <=> 3,4-Dihydroxymandelaldehyde. 3,4-Dihydroxyphenylethyleneglycol + NAD+ <=> 3,4-Dihydroxymandelaldehyde + NADH + H+ (R04880, EC 1.1.1.1). Catalysed by S-(hydroxymethyl)glutathione dehydrogenase / alcohol dehydrogenase: AOT82_1217; alcohol dehydrogenase, propanol-preferring: AOT82_1108.
